AGORA2 Enterococcus gallinarum EG2: Urea cycle
Organism: Enterococcus gallinarum EG2
7 reactions and 8 genes.

reaction | equation | compartment | EC | gene rule | PMID
ACGS: N-acetylglutamate synthase | Acetyl-CoA + L-glutamate → N-acetyl-L-glutamate(2-) + Coenzyme A + proton | cytosol | 2.3.1.1 | 565653.4.2103_19_1.peg or 565653.4.2103_19_1.peg | -
ACODAr: Acetylornithine deacetylase, reversible | N(2)-acetyl-L-ornithine + Water ⇌ Acetate + Ornithine | cytosol | 3.5.1.14, 3.5.1.16 | 565653.4.2101_8.peg | -
CITRH: L Citrulline N5 carbamoyldihydrolase | L-citrulline + Water + 2 proton ⇌ Carbon dioxide + Ammonium + Ornithine | cytosol | - | g.2381.peg.2842 or g.2381.peg.363 | -
OCBT: ornithine carbamoyltransferase | Carbamoyl phosphate + Ornithine ⇌ L-citrulline + proton + hydrogenphosphate | cytosol | 2.1.3.3 | 565653.4.1119_21.peg or 565653.4.745_21.peg | -
ORNDC: Ornithine Decarboxylase | proton + Ornithine → Carbon dioxide + Putrescine | cytosol | 4.1.1.17 | g.2381.peg.1450 | -
AGPR: N-acetyl-g-glutamyl-phosphate reductase | 2-acetamido-5-oxopentanoate + Nicotinamide adenine dinucleotide phosphate + hydrogenphosphate ⇌ N-acetyl-L-gamma-glutamyl phosphate(3-) + proton + Nicotinamide adenine dinucleotide phosphate - reduced | cytosol | 1.2.1.38 | 565653.4.2104_5.peg | -
G5SADs: L-Glutamate 5-Semialdehyde Dehydratase (Spontaneous) | L-Glutamate 5-semialdehyde → 1-Pyrroline-5-carboxylate + Water + proton | cytosol | - | - | -